One subsystem of blankName (saracardoso/Metabolic_Models), a genome-scale metabolic model of Homo sapiens: 45 reactions and 44 genes.

1. MAR07200, EC 2.4.2.26
   [protein]-L-serine + UDP-xylose → H+ + UDP + Xyl-L-Ser-[protein]  (endoplasmic reticulum)
   Genes: XYLT2 or XYLT1

2. MAR07202, EC 2.4.1.133
   UDP-galactose + Xyl-L-Ser-[protein] → Gal-Xyl-L-Ser-[protein] + H+ + UDP  (Golgi apparatus)
   Genes: B4GALT7

3. MAR07203, EC 2.4.1.134
   Gal-Xyl-L-Ser-[protein] + UDP-galactose → Gal2-Xyl-L-Ser-[protein] + H+ + UDP  (Golgi apparatus)
   Genes: B3GALT6

4. MAR07205, EC 2.4.1.135
   Gal2-Xyl-L-Ser-[protein] + UDP-glucuronate → 3-beta-D-glucuronosyl-3-beta-D-galactosyl-4-beta-D-galactosyl-O-beta-D-xylosylprotein + H+ + UDP  (Golgi apparatus)
   Genes: B3GAT1 or B3GAT2 or B3GAT3

5. MAR07206, EC 2.4.1.174
   3-beta-D-glucuronosyl-3-beta-D-galactosyl-4-beta-D-galactosyl-O-beta-D-xylosylprotein + UDP-N-acetyl-D-galactosamine → chondroitin sulfate precursor (GalNAc-GlcA-(Gal)2-Xyl-L-Ser (protein)) + H+ + UDP  (Golgi apparatus)
   Genes: CSGALNACT1 or CSGALNACT2

6. MAR07491, EC 2.8.2.5, 2.8.2.35
   chondroitin sulfate precursor (GalNAc-GlcA-(Gal)2-Xyl-L-Ser (protein)) + 2 PAPS → chondroitin sulfate A (GalNAc4S-GlcA), B (IdoA2S-GalNAc4S), and E (GalNAc4,6diS-GlcA), precursor 1 + 2 H+ + 2 PAP  (Golgi apparatus)
   Genes: CHST12 or CHST14 or CHST11 or CHST13

7. MAR07492, EC 2.8.2.17
   chondroitin sulfate A (GalNAc4S-GlcA), B (IdoA2S-GalNAc4S), and E (GalNAc4,6diS-GlcA), precursor 1 + 2 PAPS → chondroitin sulfate E (GalNAc4,6diS-GlcA), precursor 2 + 2 H+ + 2 PAP  (Golgi apparatus)
   Genes: CHST7

8. MAR07493, EC 2.4.1.175, 2.4.1.226
   chondroitin sulfate E (GalNAc4,6diS-GlcA), precursor 2 + UDP-glucuronate → chondroitin sulfate E (GalNAc4,6diS-GlcA), precursor 3 + H+ + UDP  (Golgi apparatus)
   Genes: CHPF2 or CHPF or CHSY1 or CHSY3

9. MAR07494, EC 2.4.1.226
   chondroitin sulfate E (GalNAc4,6diS-GlcA), precursor 3 + UDP-N-acetylglucosamine → chondroitin sulfate E (GalNAc4,6diS-GlcA), precursor 4 + H+ + UDP  (Golgi apparatus)
   Genes: CHPF or CHSY1 or CSGALNACT1 or CSGALNACT2 or CHSY3

10. MAR07551
   chondroitin sulfate E (GalNAc4,6diS-GlcA), precursor 4 + PAPS → chondroitin sulfate E (GalNAc4,6diS-GlcA), precursor 5a + H+ + PAP  (Golgi apparatus)
   Genes: CHST12 or CHST14 or CHST11 or CHST13

11. MAR07553, EC 2.8.2.17
   chondroitin sulfate E (GalNAc4,6diS-GlcA), precursor 5a + PAPS → chondroitin sulfate E (GalNAc4,6diS-GlcA) proteoglycan + H+ + PAP  (Golgi apparatus)
   Genes: CHST7

12. MAR07552, EC 2.8.2.17, 2.8.2.33
   chondroitin sulfate E (GalNAc4,6diS-GlcA), precursor 4 + PAPS → chondroitin sulfate E (GalNAc4,6diS-GlcA), precursor 5b + H+ + PAP  (Golgi apparatus)
   Genes: CHST3 or CHST7 or CHST15 Closed in the default model.

13. MAR07554
   chondroitin sulfate E (GalNAc4,6diS-GlcA), precursor 5b + PAPS → chondroitin sulfate E (GalNAc4,6diS-GlcA) proteoglycan + H+ + PAP  (Golgi apparatus)
   Evidence: PMID 10956661 Closed in the default model.

14. MAR07495, EC 2.4.1.175, 2.4.1.226
   chondroitin sulfate A (GalNAc4S-GlcA), B (IdoA2S-GalNAc4S), and E (GalNAc4,6diS-GlcA), precursor 1 + UDP-glucuronate → chondroitin sulfate A (GalNAc4S-GlcA) and B (IdoA2S-GalNAc4S), precursor 2 + H+ + UDP  (Golgi apparatus)
   Genes: CHPF2 or CHPF or CHSY1 or CHSY3

15. MAR07496, EC 2.4.1.226
   chondroitin sulfate A (GalNAc4S-GlcA) and B (IdoA2S-GalNAc4S), precursor 2 + UDP-N-acetylglucosamine → chondroitin sulfate A (GalNAc4S-GlcA) and B (IdoA2S-GalNAc4S), precursor 3 + H+ + UDP  (Golgi apparatus)
   Genes: CHPF or CHSY1 or CSGALNACT1 or CSGALNACT2 or CHSY3

16. MAR07497
   chondroitin sulfate A (GalNAc4S-GlcA) and B (IdoA2S-GalNAc4S), precursor 3 → chondroitin sulfate B (IdoA2S-GalNAc4S), precursor 4  (Golgi apparatus)

17. MAR07509, EC 2.8.2.5, 2.8.2.35
   chondroitin sulfate B (IdoA2S-GalNAc4S), precursor 4 + PAPS → chondroitin sulfate B (IdoA2S-GalNAc4s), precursor 5 + H+ + PAP  (Golgi apparatus)
   Genes: CHST12 or CHST14 or CHST11 or CHST13

18. MAR07510, EC 5.1.3.19, 2.8.2.-
   chondroitin sulfate B (IdoA2S-GalNAc4s), precursor 5 + PAPS → chondroitin sulfate B - dermatan sulfate (IdoA2S-GalNAc4S) proteoglycan + H+ + PAP  (Golgi apparatus)
   Genes: DSE or UST

19. MAR07498
   chondroitin sulfate A (GalNAc4S-GlcA) and B (IdoA2S-GalNAc4S), precursor 3 + PAPS → chondroitin sulfate A (GalNAc4S-GlcA) proteoglycan + H+ + PAP  (Golgi apparatus)
   Genes: CHST12 or CHST14 or CHST11 or CHST13 Closed in the default model.

20. MAR07519, EC 2.8.2.17, 2.8.2.33
   chondroitin sulfate precursor (GalNAc-GlcA-(Gal)2-Xyl-L-Ser (protein)) + 2 PAPS → chondroitin sulfate C (GalNAc6S-GlcA) and D (GlcNAc6S-GlcA2S), precursor 1 + 2 H+ + 2 PAP  (Golgi apparatus)
   Genes: CHST3 or CHST7 or CHST15

21. MAR07490
   chondroitin sulfate C (GalNAc6S-GlcA) and D (GlcNAc6S-GlcA2S), precursor 1 + 2 PAPS → chondroitin sulfate E (GalNAc4,6diS-GlcA), precursor 2 + 2 H+ + 2 PAP  (Golgi apparatus) Closed in the default model.

22. MAR07520, EC 2.4.1.175, 2.4.1.226
   chondroitin sulfate C (GalNAc6S-GlcA) and D (GlcNAc6S-GlcA2S), precursor 1 + UDP-glucuronate → chondroitin sulfate C (GalNAc6S-GlcA), precursor 2 + H+ + UDP  (Golgi apparatus)
   Genes: CHPF2 or CHPF or CHSY1 or CHSY3 Closed in the default model.

23. MAR07521, EC 2.4.1.226
   chondroitin sulfate C (GalNAc6S-GlcA), precursor 2 + UDP-N-acetylglucosamine → chondroitin sulfate C (GalNAc6S-GlcA), precursor 3 + H+ + UDP  (Golgi apparatus)
   Genes: CHPF or CHSY1 or CSGALNACT1 or CSGALNACT2 or CHSY3 Closed in the default model.

24. MAR07522, EC 2.8.2.17, 2.8.2.33
   chondroitin sulfate C (GalNAc6S-GlcA), precursor 3 + PAPS → chondroitin sulfate C (GalNAc6S-GlcA) proteoglycan + H+ + PAP  (Golgi apparatus)
   Genes: CHST3 or CHST7 or CHST15 Closed in the default model.

25. MAR07534, EC 2.8.2.-
   chondroitin sulfate C (GalNAc6S-GlcA) and D (GlcNAc6S-GlcA2S), precursor 1 + PAPS → chondroitin sulfate D (GlcNAc6S-GlcA2S) precursor 2 + H+ + PAP  (Golgi apparatus)
   Genes: UST

26. MAR07535, EC 2.4.1.175, 2.4.1.226
   chondroitin sulfate D (GlcNAc6S-GlcA2S) precursor 2 + UDP-glucuronate → chondroitin sulfate D (GlcNAc6S-GlcA2S), precursor 3 + H+ + UDP  (Golgi apparatus)
   Genes: CHPF2 or CHPF or CHSY1 or CHSY3

27. MAR07536, EC 2.4.1.226
   chondroitin sulfate D (GlcNAc6S-GlcA2S), precursor 3 + UDP-N-acetylglucosamine → chondroitin sulfate D (GlcNAc6S-GlcA2S), precursor 4 + H+ + UDP  (Golgi apparatus)
   Genes: CHPF or CHSY1 or CSGALNACT1 or CSGALNACT2 or CHSY3

28. MAR07537, EC 2.8.2.17, 2.8.2.33
   chondroitin sulfate D (GlcNAc6S-GlcA2S), precursor 4 + PAPS → chondroitin sulfate D (GlcNAc6S-GlcA2S), precursor 5 + H+ + PAP  (Golgi apparatus)
   Genes: CHST3 or CHST7 or CHST15

29. MAR07538, EC 2.8.2.-
   chondroitin sulfate D (GlcNAc6S-GlcA2S), precursor 5 + PAPS → chondroitin sulfate D (GlcNAc6S-GlcA2S) proteoglycan + H+ + PAP  (Golgi apparatus)
   Genes: UST

30. MAR07207, EC 2.4.1.223
   3-beta-D-glucuronosyl-3-beta-D-galactosyl-4-beta-D-galactosyl-O-beta-D-xylosylprotein + UDP-N-acetylglucosamine → H+ + heparan sulfate, precursor 1 + UDP  (Golgi apparatus)
   Genes: EXTL3 or EXTL2

31. MAR07208, EC 2.4.1.224, 2.4.1.225
   heparan sulfate, precursor 1 + UDP-glucuronate → H+ + heparan sulfate, precursor 2 + UDP  (Golgi apparatus)
   Genes: EXT2 and EXT1

32. MAR07209, EC 2.4.1.223, 2.4.1.224, 2.4.1.225
   heparan sulfate, precursor 2 + UDP-N-acetylglucosamine → H+ + heparan sulfate, precursor 3 + UDP  (Golgi apparatus)
   Genes: (EXT2 and EXT1) or EXTL3 or EXTL1

33. MAR07210, EC 2.4.1.224, 2.4.1.225
   heparan sulfate, precursor 3 + UDP-glucuronate → H+ + heparan sulfate, precursor 4 + UDP  (Golgi apparatus)
   Genes: EXT2 and EXT1

34. MAR07211, EC 2.4.1.223, 2.4.1.224, 2.4.1.225
   heparan sulfate, precursor 4 + UDP-N-acetylglucosamine → H+ + heparan sulfate, precursor 5 + UDP  (Golgi apparatus)
   Genes: (EXT2 and EXT1) or EXTL3 or EXTL1

35. MAR07212, EC 2.4.1.224, 2.4.1.225
   heparan sulfate, precursor 5 + UDP-glucuronate → H+ + heparan sulfate, precursor 6 + UDP  (Golgi apparatus)
   Genes: EXT2 and EXT1

36. MAR07213, EC 2.4.1.223, 2.4.1.224, 2.4.1.225
   heparan sulfate, precursor 6 + UDP-N-acetylglucosamine → H+ + heparan sulfate, precursor 7 + UDP  (Golgi apparatus)
   Genes: (EXT2 and EXT1) or EXTL3 or EXTL1

37. MAR07214, EC 2.4.1.224, 2.4.1.225
   heparan sulfate, precursor 7 + UDP-glucuronate → H+ + heparan sulfate, precursor 8 + UDP  (Golgi apparatus)
   Genes: EXT2 and EXT1

38. MAR07215, EC 2.4.1.223, 2.4.1.224, 2.4.1.225
   heparan sulfate, precursor 8 + UDP-N-acetylglucosamine → H+ + heparan sulfate, precursor 9 + UDP  (Golgi apparatus)
   Genes: (EXT2 and EXT1) or EXTL3 or EXTL1

39. MAR07216, EC 2.8.2.8
   4 H2O + heparan sulfate, precursor 9 + 4 PAPS → 4 acetate + 4 H+ + heparan sulfate, precursor 10 + 4 PAP  (Golgi apparatus)
   Genes: NDST1 or NDST4 or NDST3 or NDST2 or ENSG00000272916

40. MAR07217, EC 5.1.3.17
   heparan sulfate, precursor 10 → heparan sulfate, precursor 11  (Golgi apparatus)
   Genes: GLCE

41. MAR07218, EC 2.8.2.-
   heparan sulfate, precursor 11 + 2 PAPS → 2 H+ + heparan sulfate, precursor 12 + 2 PAP  (Golgi apparatus)
   Genes: HS2ST1

42. MAR07219, EC 2.8.2.-
   heparan sulfate, precursor 12 + 3 PAPS → 3 H+ + heparan sulfate, precursor 13 + 3 PAP  (Golgi apparatus)
   Genes: HS6ST1 or HS6ST2 or HS6ST3

43. MAR07220, EC 2.8.2.23
   heparan sulfate, precursor 13 + PAPS → H+ + heparan sulfate, precursor 14 + PAP  (Golgi apparatus)
   Genes: HS3ST1 or HS3ST4 or HS3ST5

44. MAR07221, EC 2.8.2.23, 2.8.2.29
   heparan sulfate, precursor 14 + PAPS → H+ + heparan sulfate, precursor 15 + PAP  (Golgi apparatus)
   Genes: HS3ST2 or HS3ST4 or HS3ST5

45. MAR07222, EC 2.8.2.23, 2.8.2.30
   heparan sulfate, precursor 15 + PAPS → H+ + heparan sulfate proteoglycan + PAP  (Golgi apparatus)
   Genes: HS3ST1 or HS3ST3B1 or HS3ST3A1 or HS3ST6 or HS3ST4 or HS3ST5

Subsystem: Chondroitin / heparan sulfate biosynthesis